Tryptophan metabolism in Salmonella typhimurium (strain LT2 / SGSC1412 / ATCC 700720)
Subsystem of Path2Models BMID000000141143, a genome-scale metabolic model of Salmonella typhimurium (strain LT2 / SGSC1412 / ATCC 700720). It holds 8 reactions and 9 genes.
The model assigns no subsystems; reactions are grouped by the KEGG pathway of their KEGG reaction, so a group may be only a fragment of its pathway. Arrows are two-way because the pipeline did not curate directions.

reaction | equation | compartment | EC | gene rule | PMID
(S)-3-Hydroxybutanoyl-CoA hydro-lyase | H2O + crotonoyl-CoA(4-) <-> (S)-3-hydroxybutanoyl-CoA(4-) | intracellular | 4.2.1.-, 4.2.1.116, 4.2.1.17, 4.2.1.55 | yfcX or fadB | -
(S)-3-Hydroxybutanoyl-CoA:NAD+ oxidoreductase | H(+) + NADH(2-) + acetoacetyl-CoA(4-) <-> (S)-3-hydroxybutanoyl-CoA(4-) + NAD(+) | intracellular | 1.1.1.157, 1.1.1.211, 1.1.1.35 | yfcX or fadB | -
2-oxoadipate dehydrogenase complex | CoA + 2-oxoadipate(2-) + NAD(+) <-> NADH(2-) + CO(2) + glutaryl-CoA(5-) | intracellular | 1.2.1.52, 1.2.4.2, 1.8.1.4, 2.3.1.61 | sucA | -
3-(indol-3-yl)pyruvate carboxy-lyase [(2-indol-3-yl)acetaldehyde-forming] | H(+) + 3-(indol-3-yl)pyruvate <-> CO(2) + indole-3-acetaldehyde | intracellular | 4.1.1.43, 4.1.1.74 | STM2405 | -
Acetyl-CoA:acetyl-CoA C-acetyltransferase | CoA + acetoacetyl-CoA(4-) <-> 2 acetyl-CoA(4-) | intracellular | 2.3.1.16, 2.3.1.9 | yqeF | -
R02670 | 2 H(+) + 2 hydrogen peroxide + 2 superoxide + Cinnavalininate <-> 2 3-hydroxyanthranilate + 4 dioxygen | intracellular | 1.11.1.21, 1.11.1.6 | katE or katG | -
R04293 | H2O + quinolinate(2-) <-> cis,cis-2-amino-3-(3-oxoprop-1-enyl)but-2-enedioate | intracellular | - | - | -
L-Tryptophan:2-oxoglutarate aminotransferase | 2-oxoglutarate + L-tryptophan zwitterion <-> 3-(indol-3-yl)pyruvate + L-glutamate | intracellular | 2.6.1.27 | MetaCyc_GH9O_2512_MONOMER or MetaCyc_GH9O_5222_MONOMER | -

Genes: yfcX, fadB, yqeF, katE, katG, STM2405, sucA, MetaCyc_GH9O_2512_MONOMER, MetaCyc_GH9O_5222_MONOMER